KBase model GCF_000800475.2: Terpenoid backbone biosynthesis
Organism: Bifidobacterium pseudolongum PV8-2
13 reactions and 6 genes.
The model file names no subsystems; reactions are grouped by the subsystem or pathway that their identifiers have in BiGG, VMH, KEGG or MetaCyc, so a group may be only a fragment of its pathway.

- NADPH + H+ + 1-Hydroxy-2-methyl-2-butenyl 4-diphosphate -> H2O + NADP + DMAPP in the cytosol. dimethyallyl diphosphate:NADP+ oxidoreductase (EC 1.17.1.2), encoded by AH67_RS06205. KEGG R07219.
- Isopentenyldiphosphate + DMAPP -> PPi + H+ + Geranyldiphosphate in the cytosol. Dimethylallyl-diphosphate:isopentenyl-diphosphate (EC 2.5.1.1), encoded by AH67_RS05870. KEGG R01658.
- Isopentenyldiphosphate + Geranyldiphosphate -> PPi + H+ + Farnesyldiphosphate in the cytosol. Geranyl-diphosphate:isopentenyl-diphosphate geranyltrans-transferase (EC 2.5.1.10), encoded by AH67_RS05870. KEGG R02003.
- Isopentenyldiphosphate + Farnesyldiphosphate -> PPi + H+ + Geranylgeranyl diphosphate in the cytosol. trans,trans-Farnesyl-diphosphate:isopentenyl-diphosphate farnesyltranstransferase (EC 2.5.1.29), encoded by AH67_RS05870. KEGG R02061.
- 8 Isopentenyldiphosphate + Farnesyldiphosphate -> 8 PPi + 8 H+ + Bactoprenyl diphosphate in the cytosol. Undecaprenyl diphosphate synthase (EC 2.5.1.31), no gene assigned.
- 3 Isopentenyldiphosphate + Farnesyldiphosphate -> 3 PPi + 3 H+ + all-trans-Hexaprenyl diphosphate in the cytosol. (2E,6E)-farnesyl-diphosphate:isopentenyl-diphosphate farnesyltranstransferase (adding 3 isopentenyl units) (EC 2.5.1.83), no gene assigned. KEGG R09245.
- NADP + 2-C-methyl-D-erythritol4-phosphate <-> NADPH + H+ + 1-deoxy-D-xylulose5-phosphate in the cytosol. 1-Deoxy-D-xylulose-5-phosphate isomeroreductase (EC 1.1.1.267), encoded by AH67_RS06585. KEGG R05688.
- NADH + H+ + 1-Hydroxy-2-methyl-2-butenyl 4-diphosphate -> H2O + NAD + DMAPP in the cytosol. 1-hydroxy-2-methyl-2-(E)-butenyl 4-diphosphate reductase (dmpp) (EC 1.17.1.2), encoded by AH67_RS06205. KEGG R08210.
- NADH + H+ + 1-Hydroxy-2-methyl-2-butenyl 4-diphosphate -> H2O + NAD + Isopentenyldiphosphate in the cytosol. isopentenyl-diphosphate:NAD+ oxidoreductase (EC 1.17.1.2), encoded by AH67_RS06205. KEGG R08209.
- CTP + 2-C-methyl-D-erythritol4-phosphate <-> PPi + 4--cytidine5-diphospho-2-C-methyl-D-erythritol in the cytosol. CTP: 2-C-Methyl-D-erythritol 4-phosphate cytidylyltransferase (EC 2.7.7.60), encoded by AH67_RS01760. KEGG R05633.
- ATP + 4--cytidine5-diphospho-2-C-methyl-D-erythritol <-> ADP + H+ + 2-phospho-4--cytidine5-diphospho-2-C-methyl-D-erythritol in the cytosol. ATP:4-(Cytidine 5'-diphospho)-2-C-methyl-D-erythritol 2-phosphotransferase (EC 2.7.1.148), encoded by AH67_RS08400. KEGG R05634.
- 2-phospho-4--cytidine5-diphospho-2-C-methyl-D-erythritol <-> CMP + 2-C-methyl-D-erythritol2-4-cyclodiphosphate in the cytosol. 2-Phospho-4-(cytidine 5'-diphospho)-2-C-methyl-D-erythritol CMP-lyase (cyclizing) (EC 4.6.1.12), encoded by AH67_RS05355. KEGG R05637.
- NADPH + H+ + 1-Hydroxy-2-methyl-2-butenyl 4-diphosphate -> H2O + NADP + Isopentenyldiphosphate in the cytosol. isopentenyl-diphosphate:NAD(P)+ oxidoreductase (EC 1.17.1.2), encoded by AH67_RS06205. KEGG R05884.

Genes: AH67_RS06205, AH67_RS05870, AH67_RS06585, AH67_RS05355, AH67_RS08400, AH67_RS01760